Terpenoid backbone biosynthesis in Escherichia coli str K 12 substr MG1655star
Subsystem of AGORA2 Escherichia coli str K 12 substr MG1655star, a genome-scale metabolic model of Escherichia coli str K 12 substr MG1655star, version 2.01. It holds 16 reactions and 10 genes.

1. 1-deoxy-D-xylulose 5-phosphate synthase (DXPS), EC 4.1.3.37
   Glyceraldehyde 3-phosphate + proton + Pyruvate → Carbon dioxide + 1-deoxy-D-xylulose 5-phosphate  (cytosol)
   Genes: 879462.4.414.peg or 879462.4.415.peg

2. 1-deoxy-D-xylulose reductoisomerase, reversible (DXPRIr), EC 1.1.1.267
   1-deoxy-D-xylulose 5-phosphate + proton + Nicotinamide adenine dinucleotide phosphate - reduced ⇌ 2-C-methyl-D-erythritol 4-phosphate + Nicotinamide adenine dinucleotide phosphate  (cytosol)
   Genes: TAGB_RS00825

3. 2-C-methyl-D-erythritol 4-phosphate cytidylyltransferase (MEPCT), EC 2.7.7.60
   2-C-methyl-D-erythritol 4-phosphate + CTP + proton → 4-(cytidine 5-diphospho)-2-C-methyl-D-erythritol + Diphosphate  (cytosol)
   Genes: TAGB_RS13845

4. 4-(cytidine 5-diphospho)-2-C-methyl-D-erythritol kinase (CDPMEK), EC 2.7.1.148
   4-(cytidine 5-diphospho)-2-C-methyl-D-erythritol + ATP → 2-phospho-4-(cytidine 5-diphospho)-2-C-methyl-D-erythritol + ADP + proton  (cytosol)
   Genes: TAGB_RS06055

5. 2-C-methyl-D-erythritol 2,4-cyclodiphosphate synthase (MECDPS), EC 4.6.1.12
   2-phospho-4-(cytidine 5-diphospho)-2-C-methyl-D-erythritol → 2-C-methyl-D-erythritol 2,4-cyclodiphosphate + CMP  (cytosol)
   Genes: TAGB_RS13840

6. 2C-methyl-D-erythritol 2,4 cyclodiphosphate dehydratase (MECDPDH2), EC 1.17.7.1
   2-C-methyl-D-erythritol 2,4-cyclodiphosphate + Nicotinamide adenine dinucleotide - reduced → 1-hydroxy-2-methyl-2-(E)-butenyl 4-diphosphate + Water + Nicotinamide adenine dinucleotide  (cytosol)
   Genes: TAGB_RS12720

7. 1-hydroxy-2-methyl-2-(E)-butenyl 4-diphosphate reductase (dmpp) (DMPPS), EC 1.17.1.2
   1-hydroxy-2-methyl-2-(E)-butenyl 4-diphosphate + proton + Nicotinamide adenine dinucleotide - reduced → Dimethylallyl diphosphate + Water + Nicotinamide adenine dinucleotide  (cytosol)
   Genes: TAGB_RS00125

8. 4-hydroxy-3-methylbut-2-enyl diphosphate reductase (NADP), reversible (DMPPS2r), EC 1.17.1.2
   1-hydroxy-2-methyl-2-(E)-butenyl 4-diphosphate + proton + Nicotinamide adenine dinucleotide phosphate - reduced ⇌ Dimethylallyl diphosphate + Water + Nicotinamide adenine dinucleotide phosphate  (cytosol)
   Genes: TAGB_RS00125

9. 1-hydroxy-2-methyl-2-(E)-butenyl 4-diphosphate reductase (ipdp) (IPDPS), EC 1.17.1.2
   1-hydroxy-2-methyl-2-(E)-butenyl 4-diphosphate + proton + Nicotinamide adenine dinucleotide - reduced → Water + Isopentenyl diphosphate + Nicotinamide adenine dinucleotide  (cytosol)
   Genes: TAGB_RS00125

10. geranylgeranyltranstransferase (GGTT), EC 2.5.1.81
   2-trans,6-trans,10-trans-geranylgeranyl diphosphate(3-) + Isopentenyl diphosphate → all-trans-Pentaprenyl diphosphate + Diphosphate  (cytosol)
   Genes: TAGB_RS16020

11. trans-pentaprenyltranstransferase (PPTT), EC 2.5.1.90
   Isopentenyl diphosphate + all-trans-Pentaprenyl diphosphate → all-trans-Hexaprenyl diphosphate + Diphosphate  (cytosol)
   Genes: TAGB_RS16020

12. trans-hexaprenyltranstransferase (HEXTT), EC 2.5.1.30
   all-trans-Hexaprenyl diphosphate + Isopentenyl diphosphate → all-trans-Heptaprenyl diphosphate + Diphosphate  (cytosol)
   Genes: TAGB_RS16020

13. all-trans-Heptaprenyltransferase (HETT), EC 2.5.1.90
   all-trans-Heptaprenyl diphosphate + Isopentenyl diphosphate → all-trans-Octaprenyl diphosphate + Diphosphate  (cytosol)
   Genes: TAGB_RS16020

14. prenyl transferase (PREN), EC 2.5.1.30
   Farnesyl diphosphate + 4 Isopentenyl diphosphate → all-trans-Heptaprenyl diphosphate + 4 Diphosphate  (cytosol)

15. isopentenyl-diphosphateNAD(P)+ oxidoreductase (IPDPS2), EC 1.17.1.2
   1-hydroxy-2-methyl-2-(E)-butenyl 4-diphosphate + proton + Nicotinamide adenine dinucleotide phosphate - reduced → Water + Isopentenyl diphosphate + Nicotinamide adenine dinucleotide phosphate  (cytosol)
   Genes: TAGB_RS00125

16. solanesyl-diphosphate:4-hydroxybenzoate nonaprenyltransferase (SDPNPT)
   4-hydroxybenzoate + all-trans-Nonaprenyl diphosphate; solanesyl diphosphate ⇌ Nonaprenyl-4-hydroxybenzoate + Diphosphate  (cytosol)
   Genes: TAGB_RS20395